One subsystem of Pseudomonas_E_iridis_S37_bc32__testmultiplegenomes_RAST_fbamodel_SEED_model (TheMEMOLab/SalmonMicrobialGenomeAtlas_SMGA), a genome-scale metabolic model of an organism or community that the file does not name: 4 reactions and 11 genes.
The model file names no subsystems; reactions are grouped by the subsystem or pathway that their identifiers have in BiGG, VMH, KEGG or MetaCyc, so a group may be only a fragment of its pathway.

1. thiosulfate:cyanide sulfurtranserase, EC 2.8.1.1
   HCN + H2S2O3 <=> H+ + Sulfite + Thiocyanate  (cytosol_0)
   Genes: (Pseudomonas_E_iridis_S37_bc32__testmultiplegenomes.RAST.CDS.5378 or Pseudomonas_E_iridis_S37_bc32__testmultiplegenomes.RAST.CDS.4424) or Pseudomonas_E_iridis_S37_bc32__testmultiplegenomes.RAST.CDS.5583

2. hydrogen-sulfide:NADP+ oxidoreductase, EC 1.8.1.2, 1.8.2.2
   3 NADPH + 3 H+ + Sulfite => 3 H2O + 3 NADP + H2S  (cytosol_0)
   Genes: Pseudomonas_E_iridis_S37_bc32__testmultiplegenomes.RAST.CDS.1784 or Pseudomonas_E_iridis_S37_bc32__testmultiplegenomes.RAST.CDS.2273

3. adenosine 3 5 bisphosphate sulfite oxidized thioredoxin oxidoreductase 3 phosphoadenosine 5 phosphosulfate forming, EC 1.8.4.8
   3-phosphoadenylylsulfate + trdrd => Adenosine 3-5-bisphosphate + H+ + Sulfite + trdox  (cytosol_0)
   Genes: Pseudomonas_E_iridis_S37_bc32__testmultiplegenomes.RAST.CDS.3132 or (Pseudomonas_E_iridis_S37_bc32__testmultiplegenomes.RAST.CDS.1040 or Pseudomonas_E_iridis_S37_bc32__testmultiplegenomes.RAST.CDS.892 or Pseudomonas_E_iridis_S37_bc32__testmultiplegenomes.RAST.CDS.5273 or Pseudomonas_E_iridis_S37_bc32__testmultiplegenomes.RAST.CDS.741)

4. FMNH2-dependent monooxygenase (methanesulfonate), EC 1.14.14.34
   O2 + FMNH2 + methanesulfonate => H2O + FMN + Formaldehyde + H+ + Sulfite  (cytosol_0)
   Genes: Pseudomonas_E_iridis_S37_bc32__testmultiplegenomes.RAST.CDS.5310

Subsystem: Sulfur metabolism